Purine metabolism in an organism or community that the file does not name
Subsystem of pst_feeder (gregmedlock/psy_recon), a genome-scale metabolic model of an organism or community that the file does not name. It holds 5 reactions and 5 genes.
The model file names no subsystems; reactions are grouped by the subsystem or pathway that their identifiers have in BiGG, VMH, KEGG or MetaCyc, so a group may be only a fragment of its pathway.

reaction | equation | compartment | EC | gene rule | PMID
rxn00790_c0: 5-phosphoribosylamine:diphosphate phospho-alpha-D-ribosyltransferase (glutamate-amidating) | H2O + L-Glutamine + PRPP → PPi + L-Glutamate + H+ + 5-Phosphoribosylamine | cytosol | 2.4.2.14 | PSPTO_3811 | -
rxn00838_c0: IMP:L-aspartate ligase (GDP-forming) | GTP + L-Aspartate + IMP → Phosphate + GDP + 2 H+ + Adenylosuccinate | cytosol | 6.3.4.4 | PSPTO_4937 | -
rxn00927_c0: Adenosine ribohydrolase | H2O + Adenosine ⇌ D-Ribose + Adenine | cytosol | 3.2.2.1, 3.2.2.7, 3.2.2.8 | PSPTO_2373 | -
rxn03084_c0: 5'-Phosphoribosylformylglycinamide:L-glutamine amido-ligase (ADP-forming) | H2O + ATP + L-Glutamine + N-Formyl-GAR → ADP + Phosphate + L-Glutamate + H+ + 5'-Phosphoribosylformylglycinamidine | cytosol | 6.3.5.3 | PSPTO_1459 | -
rxn03147_c0: 1-(5-Phosphoribosyl)-5-amino-4-carboxyimidazole:L-aspartate ligase (ADP-forming) | ATP + L-Aspartate + 5'-Phosphoribosyl-4-carboxy-5-aminoimidazole → ADP + Phosphate + H+ + SAICAR | cytosol | 6.3.2.6 | PSPTO_3950 | -

Genes: PSPTO_3811, PSPTO_4937, PSPTO_2373, PSPTO_1459, PSPTO_3950